Path2Models BMID000000141100: Benzoate degradation
Organism: Dickeya dadantii (strain Ech703)
10 reactions and 13 genes.
The model assigns no subsystems; reactions are grouped by the KEGG pathway of their KEGG reaction, so a group may be only a fragment of its pathway. Arrows are two-way because the pipeline did not curate directions.

1. (S)-3-Hydroxybutanoyl-CoA hydro-lyase, EC 4.2.1.-, 4.2.1.116, 4.2.1.17, 4.2.1.55
   H2O + crotonoyl-CoA(4-) <=> (S)-3-hydroxybutanoyl-CoA(4-)  (intracellular)
   Genes: Dd703_2597 or Dd703_3747 or MetaCyc_GHJU_1401_MONOMER
   KEGG R03026

2. (S)-3-Hydroxybutanoyl-CoA:NADP+ oxidoreductase, EC 1.1.1.157, 1.1.1.35
   H(+) + acetoacetyl-CoA(4-) + NADPH <=> (S)-3-hydroxybutanoyl-CoA(4-) + NADP(+)  (intracellular)
   Genes: Dd703_2597 or Dd703_3747
   KEGG R01976

3. Acetyl-CoA:acetyl-CoA C-acetyltransferase, EC 2.3.1.16, 2.3.1.9
   CoA + acetoacetyl-CoA(4-) <=> 2 acetyl-CoA(4-)  (intracellular)
   Genes: Dd703_1373 or Dd703_1378
   KEGG R00238

4. R05586, EC 2.3.1.-
   CoA + 3-oxopimeloyl-CoA(5-) <=> acetyl-CoA(4-) + glutaryl-CoA(5-)  (intracellular)
   Genes: Dd703_3451
   KEGG R05586

5. Succinyl-CoA:acetyl-CoA C-acyltransferase, EC 2.3.1.-, 2.3.1.16, 2.3.1.174
   CoA + 3-oxoadipyl-CoA(5-) <=> acetyl-CoA(4-) + succinyl-CoA(5-)  (intracellular)
   Genes: Dd703_2598 or Dd703_3748
   KEGG R00829

6. acetaldehyde:NAD+ oxidoreductase (CoA-acetylating), EC 1.2.1.10
   H(+) + NADH(2-) + acetyl-CoA(4-) <=> CoA + acetaldehyde + NAD(+)  (intracellular)
   Genes: Dd703_1955 or MetaCyc_GHJU_1253_MONOMER
   KEGG R00228

7. 4-hydroxy-2-oxopentanoate pyruvate-lyase (acetaldehyde-forming), EC 4.1.3.39
   pyruvate + acetaldehyde <=> 4-hydroxy-2-oxopentanoate  (intracellular)
   Genes: MetaCyc_GHJU_3366_MONOMER
   KEGG R00750

8. R02601, EC 4.2.1.-, 4.2.1.80
   H2O + 2-Hydroxy-2,4-pentadienoate <=> 4-hydroxy-2-oxopentanoate  (intracellular)
   KEGG R02601

9. 4-carboxymethylbut-3-en-4-olide enol-lactonohydrolase, EC 3.1.1.24
   H2O + 5-oxo-4,5-dihydro-2-furylacetate <=> H(+) + 3-oxoadipate  (intracellular)
   Genes: MetaCyc_GHJU_1441_MONOMER
   KEGG R02991

10. R03966, EC 5.3.2.-, 5.3.2.6
   (3E)-2-oxohex-3-enedioate <=> (3E)-2-oxohex-3-enedioate  (intracellular)
   Genes: Dd703_1780
   KEGG R03966

Genes: Dd703_2597, Dd703_3747, MetaCyc_GHJU_1401_MONOMER, Dd703_1373, Dd703_1378, Dd703_3451, Dd703_2598, Dd703_3748, Dd703_1780, Dd703_1955, MetaCyc_GHJU_1253_MONOMER, MetaCyc_GHJU_3366_MONOMER, MetaCyc_GHJU_1441_MONOMER